Pathway: Methane metabolism - Pseudarthrobacter sp. So.54
KEGG pathway psso00680
Organism: Pseudarthrobacter sp. So.54 (Prokaryotes > Bacteria > Actinomycetota > Pseudarthrobacter)
The steps and any description are KEGG's general ones. This genome's genes are matched to them by orthology.
Only part of this genome's gene assignments is listed here.
Class: Metabolism > Energy metabolism

## Formaldehyde assimilation, ribulose monophosphate pathway (module M00345, partly present)
1. D-Ribulose 5-phosphate + Formaldehyde => D-arabino-Hex-3-ulose 6-phosphate. Reaction R05338.
2. D-arabino-Hex-3-ulose 6-phosphate => D-Fructose 6-phosphate. Reaction R05339.
3. D-Fructose 6-phosphate => D-Fructose 1,6-bisphosphate. ATP + D-Fructose 6-phosphate <=> ADP + D-Fructose 1,6-bisphosphate (R00756, EC 2.7.1.11). Catalysed by ATP-dependent phosphofructokinase / diphosphate-dependent phosphofructokinase: ACOM2C_08460.
4. D-Fructose 1,6-bisphosphate <=> D-Glyceraldehyde 3-phosphate. D-Fructose 1,6-bisphosphate <=> Glycerone phosphate + D-Glyceraldehyde 3-phosphate (R01068, EC 4.1.2.13). Catalysed by fructose-bisphosphate aldolase, class II: fbaA (ACOM2C_14540).

## Further reactions
- Glycine => L-Serine. 5,10-Methylenetetrahydrofolate + Glycine + H2O <=> Tetrahydrofolate + L-Serine (R00945, EC 2.1.2.1). Catalysed by glycine hydroxymethyltransferase: glyA (ACOM2C_01825).
- 2-Phospho-D-glycerate <=> Phosphoenolpyruvate. 2-Phospho-D-glycerate <=> Phosphoenolpyruvate + H2O (R00658, EC 4.2.1.11). Catalysed by enolase 1/2/3: eno (ACOM2C_17775).
- L-Serine => 5,10-Methylenetetrahydromethanopterin. L-Serine + 5,6,7,8-Tetrahydromethanopterin <=> 5,10-Methylenetetrahydromethanopterin + Glycine + H2O (R09099, EC 2.1.2.1). Catalysed by glycine hydroxymethyltransferase: glyA.
- Pyruvate => Phosphoenolpyruvate. ATP + Pyruvate + H2O <=> AMP + Phosphoenolpyruvate + Orthophosphate (R00199, EC 2.7.9.2). Catalysed by pyruvate, water dikinase: ACOM2C_13025.
